C5-Branched dibasic acid metabolism in Cutibacterium acnes HL096PA1
Subsystem of 1134454.3 (emmamglass/ProbioticsAndWomensHealth), a genome-scale metabolic model of Cutibacterium acnes HL096PA1. It holds 3 reactions and 3 genes.
The model file names no subsystems; reactions are grouped by the subsystem or pathway that their identifiers have in BiGG, VMH, KEGG or MetaCyc, so a group may be only a fragment of its pathway.
Identifiers like pak:HMPREF0675_4811 are KEGG genes, often of other species, which seem to stand in for this genome's matching genes.

1. Itaconate--CoA ligase (ADP-forming), EC 6.2.1.5
   Itaconate + ATP + CoA ⇌ Itaconyl-CoA + ADP + Phosphate  (cytosol)
   Genes: pak:HMPREF0675_4811 or pac:PPA1754

2. Succinyl-CoA:citramalate CoA-transferase, EC 2.8.3.20, 2.8.3.7
   Succinyl-CoA + Itaconate ⇌ Succinate + Itaconyl-CoA  (cytosol)
   Genes: llg:44548918_02119

3. Succinyl-CoA:citramalate CoA-transferase, EC 2.8.3.7
   S-Citramalate + Succinyl-CoA ⇌ Succinate + L-Citramalyl-CoA  (cytosol)
   Genes: llg:44548918_02119

Genes: pak:HMPREF0675_4811, pac:PPA1754, llg:44548918_02119